Nucleotide metabolism - Limosilactobacillus vaginalis
KEGG pathway lva01232
Organism: Limosilactobacillus vaginalis (Prokaryotes > Bacteria > Bacilli > Limosilactobacillus)
Projected from a reference pathway through KEGG orthologs, so not all of it need apply to this organism.
Class: Pathway map

Deoxyribonucleotide biosynthesis, ADP/GDP/CDP/UDP => dATP/dGTP/dCTP/dUTP (module M00053, complete in this genome)
(1) ADP => dADP. dADP + Thioredoxin disulfide + H2O <=> Thioredoxin + ADP (R02017, EC 1.17.4.1). Catalysed by ribonucleoside-diphosphate reductase alpha chain: nrdE (LV515_01650); ribonucleoside-diphosphate reductase beta chain: nrdF (LV515_01645).
(2) dADP <=> dATP. ATP + dADP <=> ADP + dATP (R01137, EC 2.7.4.6). Catalysed by nucleoside-diphosphate kinase: LV515_00970.
(3) New starting compound: GDP => dGDP. dGDP + Thioredoxin disulfide + H2O <=> GDP + Thioredoxin (R02019, EC 1.17.4.1). Catalysed by ribonucleoside-diphosphate reductase alpha chain: nrdE; ribonucleoside-diphosphate reductase beta chain: nrdF.
(4) dGDP <=> dGTP. ATP + dGDP <=> ADP + dGTP (R01857, EC 2.7.4.6). Catalysed by nucleoside-diphosphate kinase: LV515_00970.
(5) New starting compound: CDP => dCDP. dCDP + Thioredoxin disulfide + H2O <=> Thioredoxin + CDP (R02024, EC 1.17.4.1). Catalysed by ribonucleoside-diphosphate reductase alpha chain: nrdE; ribonucleoside-diphosphate reductase beta chain: nrdF.
(6) dCDP <=> dCTP. ATP + dCDP <=> ADP + dCTP (R02326, EC 2.7.4.6). Catalysed by nucleoside-diphosphate kinase: LV515_00970.
(7) New starting compound: UDP <=> dUDP. dUDP + Thioredoxin disulfide + H2O <=> Thioredoxin + UDP (R02018, EC 1.17.4.1). Catalysed by ribonucleoside-diphosphate reductase alpha chain: nrdE; ribonucleoside-diphosphate reductase beta chain: nrdF.
(8) dUDP <=> dUTP. ATP + dUDP <=> ADP + dUTP (R02331, EC 2.7.4.6). Catalysed by nucleoside-diphosphate kinase: LV515_00970.

Pyrimidine deoxyribonucleotide biosynthesis, UDP => dTTP (module M00938, complete in this genome)
(1) UDP <=> dUDP. Reaction R02018 (nrdE, nrdF), as in step 7 of module M00053.
(2) dUDP <=> dUTP. Reaction R02331 (LV515_00970), as in step 8 of module M00053.
(3) dUTP => dUMP. dUTP + H2O <=> dUMP + Diphosphate (R02100, EC 3.6.1.23). Catalysed by dUTP diphosphatase: LV515_01495.
(4) dUMP => dTMP. dUMP + 5,10-Methylenetetrahydrofolate <=> Dihydrofolate + dTMP (R02101, EC 2.1.1.45). Catalysed by thymidylate synthase: LV515_03990.
(5) dTMP => dTDP. ATP + dTMP <=> ADP + dTDP (R02094, EC 2.7.4.9). Catalysed by dTMP kinase: LV515_01690.
(6) dTDP <=> dTTP. ATP + dTDP <=> ADP + dTTP (R02093, EC 2.7.4.6). Catalysed by nucleoside-diphosphate kinase: LV515_00970.

Guanine ribonucleotide biosynthesis, IMP => GDP,GTP (module M00050, complete in this genome)
(1) IMP => Xanthosine 5'-phosphate. IMP + NAD+ + H2O <=> Xanthosine 5'-phosphate + NADH + H+ (R01130, EC 1.1.1.205). Catalysed by IMP dehydrogenase: LV515_00515.
(2) Xanthosine 5'-phosphate => GMP. ATP + Xanthosine 5'-phosphate + Ammonia <=> AMP + Diphosphate + GMP (R01230, EC 6.3.5.2). Catalysed by GMP synthase (glutamine-hydrolysing): guaA (LV515_08095). Alternatively: ATP + Xanthosine 5'-phosphate + L-Glutamine + H2O <=> AMP + Diphosphate + GMP + L-Glutamate (R01231, EC 6.3.5.2). Catalysed by GMP synthase (glutamine-hydrolysing): guaA.
(3) GMP <=> GDP. ATP + GMP <=> ADP + GDP (R00332, EC 2.7.4.8). Catalysed by guanylate kinase: LV515_05655, LV515_08200.
(4) GDP <=> GTP. ATP + GDP <=> ADP + GTP (R00330, EC 2.7.4.6). Catalysed by nucleoside-diphosphate kinase: LV515_00970.

Pyrimidine ribonucleotide biosynthesis, UMP => UDP/UTP,CDP/CTP (module M00052, complete in this genome)
(1) UMP <=> UDP. ATP + UMP <=> ADP + UDP (R00158, EC 2.7.4.22). Catalysed by uridylate kinase: LV515_03490.
(2) UDP <=> UTP. ATP + UDP <=> ADP + UTP (R00156, EC 2.7.4.6). Catalysed by nucleoside-diphosphate kinase: LV515_00970.
(3) UTP => CTP. ATP + UTP + Ammonia <=> ADP + Orthophosphate + CTP (R00571, EC 6.3.4.2). Catalysed by CTP synthase: LV515_01115. Alternatively: ATP + UTP + L-Glutamine + H2O <=> ADP + Orthophosphate + CTP + L-Glutamate (R00573, EC 6.3.4.2). Catalysed by CTP synthase: LV515_01115.
(4) CTP <=> CDP. ATP + CDP <=> ADP + CTP (R00570, EC 2.7.4.6). Catalysed by nucleoside-diphosphate kinase: LV515_00970.

Adenine ribonucleotide biosynthesis, IMP => ADP,ATP (module M00049, complete in this genome)
(1) IMP => N6-(1,2-Dicarboxyethyl)-AMP. GTP + IMP + L-Aspartate <=> GDP + Orthophosphate + N6-(1,2-Dicarboxyethyl)-AMP (R01135, EC 6.3.4.4). Catalysed by adenylosuccinate synthase: LV515_00330.
(2) N6-(1,2-Dicarboxyethyl)-AMP => AMP. N6-(1,2-Dicarboxyethyl)-AMP <=> Fumarate + AMP (R01083, EC 4.3.2.2). Catalysed by adenylosuccinate lyase: purB (LV515_00570).
(3) AMP <=> ADP. ATP + AMP <=> 2 ADP (R00127, EC 2.7.4.3). Catalysed by adenylate kinase: LV515_07490.
(4) ADP <=> ATP. ATP + NDP <=> ADP + Nucleoside triphosphate (R00331, EC 2.7.4.6). Catalysed by nucleoside-diphosphate kinase: LV515_00970.

Further reactions
Adenine <=> AMP. AMP + Diphosphate <=> Adenine + 5-Phospho-alpha-D-ribose 1-diphosphate (R00190, EC 2.4.2.7). Catalysed by adenine phosphoribosyltransferase: LV515_03305.
Hypoxanthine => IMP. IMP + Diphosphate <=> Hypoxanthine + 5-Phospho-alpha-D-ribose 1-diphosphate (R01132, EC 2.4.2.8). Catalysed by hypoxanthine phosphoribosyltransferase: hpt (LV515_01260), hpt (LV515_04250).
GMP => IMP. IMP + Ammonia + NADP+ <=> GMP + NADPH + H+ (R01134, EC 1.7.1.7). Catalysed by GMP reductase: LV515_00325.
Guanine => GMP. GMP + Diphosphate <=> Guanine + 5-Phospho-alpha-D-ribose 1-diphosphate (R01229, EC 2.4.2.22, 2.4.2.8). Catalysed by hypoxanthine phosphoribosyltransferase: hpt; xanthine phosphoribosyltransferase: LV515_07415.
dGMP <=> dGDP. ATP + dGMP <=> ADP + dGDP (R02090, EC 2.7.4.8). Catalysed by guanylate kinase: LV515_05655, LV515_08200.
Cytosine => Uracil. Cytosine + H2O <=> Uracil + Ammonia (R00974, EC 3.5.4.1). Catalysed by cytosine/creatinine deaminase: codA (LV515_01220).
Uracil => UMP. UMP + Diphosphate <=> Uracil + 5-Phospho-alpha-D-ribose 1-diphosphate (R00966, EC 2.4.2.9). Catalysed by uracil phosphoribosyltransferase: LV515_02240; pyrimidine operon attenuation protein / uracil phosphoribosyltransferase: pyrR (LV515_00340).
CMP <=> CDP. ATP + CMP <=> ADP + CDP (R00512, EC 2.7.4.25). Catalysed by CMP/dCMP kinase: LV515_03940.
dCMP => dUMP. dCMP + H2O <=> dUMP + Ammonia (R01663, EC 3.5.4.12). Catalysed by dCMP deaminase: LV515_03220.
dUMP => dUDP. ATP + dUMP <=> ADP + dUDP (R02098, EC 2.7.4.9). Catalysed by dTMP kinase: LV515_01690.
Deoxyuridine => dUMP. ATP + Deoxyuridine <=> ADP + dUMP (R02099, EC 2.7.1.21). Catalysed by thymidine kinase: LV515_02220.
dCMP <=> dCDP. ATP + dCMP <=> ADP + dCDP (R01665, EC 2.7.4.25). Catalysed by CMP/dCMP kinase: LV515_03940.
Thymidine => dTMP. ATP + Thymidine <=> ADP + dTMP (R01567, EC 2.7.1.21). Catalysed by thymidine kinase: LV515_02220.
Xanthine => Xanthosine 5'-phosphate. Xanthosine 5'-phosphate + Diphosphate <=> Xanthine + 5-Phospho-alpha-D-ribose 1-diphosphate (R02142, EC 2.4.2.22, 2.4.2.8). Catalysed by hypoxanthine phosphoribosyltransferase: hpt; xanthine phosphoribosyltransferase: LV515_07415.
ATP => dATP. ATP + Formate <=> dATP + CO2 + H2O (R11634, EC 1.1.98.6). Catalysed by ribonucleoside-triphosphate reductase (formate): nrdD (LV515_06630).
GTP => dGTP. GTP + Formate <=> dGTP + CO2 + H2O (R11633, EC 1.1.98.6). Catalysed by ribonucleoside-triphosphate reductase (formate): nrdD.
UTP => dUTP. UTP + Formate <=> dUTP + CO2 + H2O (R11635, EC 1.1.98.6). Catalysed by ribonucleoside-triphosphate reductase (formate): nrdD.
CTP => dCTP. CTP + Formate <=> dCTP + CO2 + H2O (R11636, EC 1.1.98.6). Catalysed by ribonucleoside-triphosphate reductase (formate): nrdD.
XTP => Xanthosine 5'-phosphate. XTP + H2O <=> Xanthosine 5'-phosphate + Diphosphate (R02720, EC 3.6.1.66). Catalysed by XTP/dITP diphosphohydrolase: LV515_02655, LV515_06135.
dIDP <=> dITP. ATP + dIDP <=> ADP + dITP (R03530, EC 2.7.4.6). Catalysed by nucleoside-diphosphate kinase: LV515_00970.
dITP => 2'-Deoxyinosine 5'-phosphate. dITP + H2O <=> 2'-Deoxyinosine 5'-phosphate + Diphosphate (R03531, EC 3.6.1.66). Catalysed by XTP/dITP diphosphohydrolase: LV515_02655, LV515_06135.
IDP <=> ITP. ATP + IDP <=> ADP + ITP (R00722, EC 2.7.4.6). Catalysed by nucleoside-diphosphate kinase: LV515_00970.
dAMP <=> dADP. ATP + dAMP <=> ADP + dADP (R01547, EC 2.7.4.3). Catalysed by adenylate kinase: LV515_07490.

Modules complete in this genome
Adenine ribonucleotide biosynthesis, IMP => ADP,ATP (M00049)
Guanine ribonucleotide biosynthesis, IMP => GDP,GTP (M00050)
Pyrimidine ribonucleotide biosynthesis, UMP => UDP/UTP,CDP/CTP (M00052)
Deoxyribonucleotide biosynthesis, ADP/GDP/CDP/UDP => dATP/dGTP/dCTP/dUTP (M00053)
Pyrimidine deoxyribonucleotide biosynthesis, UDP => dTTP (M00938)
